AGORA 1.03 Bifidobacterium animalis lactis AD011: Alanine and aspartate metabolism
Organism: Bifidobacterium animalis lactis AD011
6 reactions and 12 genes.

reaction | equation | compartment | EC | gene rule | PMID
ALAR: Alanine Racemase | L-alanine ⇌ D-alanine | cytosol | 5.1.1.1 | 442563.3.peg.1169 | -
ALAALA: D-alanine--D-alanine ligase (EC 6.3.2.4) | 2 D-alanine + ATP → ADP + D-Alanyl-D-alanine + H+ + phosphate | cytosol | - | 442563.3.peg.249 | -
ARGSSr: argininosuccinate synthase, reversible | L-aspartate(1-) + ATP + L-citrulline ⇌ AMP + N(omega)-(L-Arginino)succinate + H+ + Diphosphate | cytosol | - | 442563.3.peg.1313 | -
ARGSL: Argininosuccinate Lyase | N(omega)-(L-Arginino)succinate ⇌ L-argininium(1+) + Fumarate | cytosol | 4.3.2.1 | 442563.3.peg.1229 or 442563.3.peg.1314 | -
ASPT: L-aspartase | L-aspartate(1-) → Fumarate + Ammonium | cytosol | 4.3.1.1 | 442563.3.peg.1055 or (442563.3.peg.213 and 442563.3.peg.214) | -
ASPTA: Aspartate Transaminase | 2-Oxoglutarate + L-aspartate(1-) ⇌ L-glutamate(1-) + Oxaloacetate | cytosol | 2.6.1.1 | 442563.3.peg.1530 or 442563.3.peg.256 or 442563.3.peg.310 or 442563.3.peg.879 | -

Genes: 442563.3.peg.249, 442563.3.peg.1169, 442563.3.peg.1229, 442563.3.peg.1314, 442563.3.peg.1313, 442563.3.peg.1055, 442563.3.peg.213, 442563.3.peg.214, 442563.3.peg.1530, 442563.3.peg.256, 442563.3.peg.310, 442563.3.peg.879